2-Oxocarboxylic acid metabolism - Aster yellows witches'-broom phytoplasma AYWB
KEGG pathway ayw01210
Organism: Aster yellows witches'-broom phytoplasma AYWB (Prokaryotes > Bacteria > Mycoplasmatota > Phytoplasma)
Projected from a reference pathway through KEGG orthologs, so not all of it need apply to this organism.
Class: Pathway map

2-Oxocarboxylic acids, also called 2-oxo acids and alpha-keto acids, are the most elementary set of metabolites that includes pyruvate (2-oxopropanoate), 2-oxobutanoate, oxaloacetate (2-oxosuccinate) and 2-oxoglutarate. This diagram illustrates the architecture of chain extension and modification reaction modules for 2-oxocarboxylic acids. The chain extension module RM001 is a tricarboxylic pathway where acetyl-CoA derived carbon is used to extend the chain length by one. The chain modification modules RM002 (including RM032) and RM033, together with a reductive amination step (RC00006 or RC00036), generate basic and branched-chain amino acids, respectively. The modification module RM030 is used in the biosynthesis of glucosinolates, a class of plant secondary metabolites, for conversion to oxime followed by addition of thio-glucose moiety. Furthermore, the chain extension from 2-oxoadipate to 2-oxosuberate is followed by coenzyme B biosynthesis in methonogenic archaea.

Reactions:
* 2-Oxoglutarate => Succinyl-CoA. 2-Oxoglutarate + CoA + NAD+ <=> Succinyl-CoA + CO2 + NADH + H+ (R08549, EC 1.2.1.105). Catalysed by dihydrolipoyl dehydrogenase: lpd (AYWB_139).
* 2-Oxoadipate => Glutaryl-CoA. 2-Oxoadipate + CoA + NAD+ <=> Glutaryl-CoA + CO2 + NADH + H+ (R01933, EC 1.2.1.-). Catalysed by dihydrolipoyl dehydrogenase: lpd.
* Pyruvate => Acetyl-CoA. Pyruvate + CoA + NAD+ <=> Acetyl-CoA + CO2 + NADH + H+ (R00209, EC 1.2.1.104). Catalysed by pyruvate dehydrogenase E1 component subunit alpha: acoA (AYWB_136); pyruvate dehydrogenase E1 component subunit beta: acoB (AYWB_137); dihydrolipoyl dehydrogenase: lpd; pyruvate dehydrogenase E2 component (dihydrolipoyllysine-residue acetyltransferase): aceF (AYWB_138).
* 3-Methyl-2-oxobutanoic acid => 2-Methylpropanoyl-CoA. 3-Methyl-2-oxobutanoic acid + CoA + NAD+ <=> 2-Methylpropanoyl-CoA + CO2 + NADH + H+ (R01210, EC 1.2.1.25). Catalysed by dihydrolipoyl dehydrogenase: lpd.
* (S)-3-Methyl-2-oxopentanoic acid => (S)-2-Methylbutanoyl-CoA. (S)-3-Methyl-2-oxopentanoic acid + CoA + NAD+ <=> (S)-2-Methylbutanoyl-CoA + CO2 + NADH + H+ (R03171, EC 1.2.1.25). Catalysed by dihydrolipoyl dehydrogenase: lpd.
* 4-Methyl-2-oxopentanoate => 3-Methylbutanoyl-CoA. 4-Methyl-2-oxopentanoate + CoA + NAD+ <=> 3-Methylbutanoyl-CoA + CO2 + NADH + H+ (R01651, EC 1.2.1.25). Catalysed by dihydrolipoyl dehydrogenase: lpd.

Modules complete in this genome:
* Pyruvate oxidation, pyruvate => acetyl-CoA (M00307)
